# Cardiolipin Biosynthesis CL(20:4(5Z,8Z,11Z,14Z)/20:4(5Z,8Z,11Z,14Z)/18:2(9Z,12Z)/16:1(9Z)) (SMP0336261)

Organism: Mus musculus
Category: Metabolite Pathway / Metabolic

## Description
Cardiolipin (CL) is an important component of the inner mitochondrial membrane where it constitutes about 20% of the total lipid composition. It is essential for the optimal function of numerous enzymes that are involved in mitochondrial energy metabolism (Wikipedia). Cardiolipin biosynthesis occurs mainly in the mitochondria, but there also exists an alternative synthesis route for CDP-diacylglycerol that takes place in the endoplasmic reticulum. This second route may supplement this pathway. All membrane-localized enzymes are coloured dark green in the image. First, dihydroxyacetone phosphate (or glycerone phosphate) from glycolysis is used by the cytosolic enzyme glycerol-3-phosphate dehydrogenase [NAD(+)] to synthesize sn-glycerol 3-phosphate. Second, the mitochondrial outer membrane enzyme glycerol-3-phosphate acyltransferase esterifies an acyl-group to the sn-1 position of sn-glycerol 3-phosphate to form 1-acyl-sn-glycerol 3-phosphate (lysophosphatidic acid or LPA). Third, the enzyme 1-acyl-sn-glycerol-3-phosphate acyltransferase converts LPA into phosphatidic acid (PA or 1,2-diacyl-sn-glycerol 3-phosphate) by esterifying an acyl-group to the sn-2 position of the glycerol backbone. PA is then transferred to the inner mitochondrial membrane to continue cardiolipin synthesis. Fourth, magnesium-dependent phosphatidate cytidylyltransferase catalyzes the conversion of PA into CDP-diacylglycerol. Fifth, CDP-diacylglycerol--glycerol-3-phosphate 3-phosphatidyltransferase synthesizes phosphatidylglycerophosphate (PGP). Sixth, phosphatidylglycerophosphatase and protein-tyrosine phosphatase dephosphorylates PGP to form phosphatidylglycerol (PG). Last, cardiolipin synthase catalyzes the synthesis of cardiolipin by transferring a phosphatidyl group from a second CDP-diacylglycerol to PG. It requires a divalent metal cation cofactor.

## References
PMID 3027100, PMID 3755721, PMID 3015943, PMID 1721057, PMID 16682971, PMID 16141072